One subsystem of SRR22360846_bin.1 (ParkinsonLab/Chicken_microbiome), a genome-scale metabolic model of an organism or community that the file does not name: 18 reactions and 2 genes.

1. Ethanol:NAD+ oxidoreductase, EC 1.1.1.1
   NAD + Ethanol <-> H+ + NADH + Acetaldehyde  (cytosol)
   Genes: k141_73194_14864_13722

2. Glycerol:NAD+ oxidoreductase, EC 1.1.1.1
   NAD + Glycerol <-> H+ + NADH + D-Glyceraldehyde  (cytosol)
   Genes: k141_73194_14864_13722

3. Retinol:NAD+ oxidoreductase, EC 1.1.1.1
   NAD + Retinol <-> H+ + NADH + Retinal  (cytosol)
   Genes: k141_73194_14864_13722

4. Propane-1,3-diol:NAD+ 1-oxidoreductase, EC 1.1.1.202
   H+ + NADH + Propanal <-> NAD + Optal  (cytosol)
   Genes: k141_73194_14864_13722

5. Phenylethylalcohol:NAD+ oxidoreductase, EC 1.1.1.1
   NAD + 2-phenylethanol <-> H+ + NADH + alpha-Tolualdehyde  (cytosol)
   Genes: k141_73194_14864_13722

6. 4-Hydroxyphenylethanol:NAD+ oxidoreductase, EC 1.1.1.1
   NAD + Tyrosol <-> H+ + NADH + 4-Hydroxyphenylacetaldehyde  (cytosol)
   Genes: k141_73194_14864_13722

7. rxn03282, EC 1.1.1.1
   NAD + 5beta-Cholestane-3alpha,7alpha,26-triol <-> H+ + NADH + 3alpha,7alpha-Dihydroxy-5beta-cholestan-26-al  (cytosol)
   Genes: k141_73194_14864_13722

8. 3,4-Dihydroxyphenylethyleneglycol:NAD+ oxidoreductase, EC 1.1.1.1
   NAD + 3,4-Dihydroxyphenylethyleneglycol <-> H+ + NADH + 3,4-Dihydroxymandelaldehyde  (cytosol)
   Genes: k141_73194_14864_13722

9. 3-Methylbutanol:NAD(P) oxidoreductase, EC 1.1.1.1
   NAD + Isoamyl alcohol <-> H+ + NADH + 3-Methylbutanal  (cytosol)
   Genes: k141_73194_14864_13722

10. 1-hydroxymethylnaphthalene:NAD+ oxidoreductase, EC 1.1.1.1
   NAD + 1-Naphthalenemethanol <-> H+ + NADH + 1-Naphthaldehyde  (cytosol)
   Genes: k141_73194_14864_13722

11. (2-naphthyl)methanol:NAD+ oxidoreductase, EC 1.1.1.1
   NAD + (2-Naphthyl)methanol <-> H+ + NADH + 2-Naphthaldehyde  (cytosol)
   Genes: k141_73194_14864_13722

12. Trichloroethanol:NAD+ oxidoreductase, EC 1.1.1.1
   H+ + NADH + Chloral hydrate -> H2O + NAD + Trichloroethanol  (cytosol)
   Genes: k141_73194_14864_13722

13. pyruvate ferredoxin oxidoreductase, EC 1.2.7.1
   H+ + Acetyl-CoA + CO2 + 2 Reducedferredoxin <-> Pyruvate + CoA + 2 Oxidizedferredoxin  (cytosol)
   Genes: k141_24772_2157_5570

14. alcophosphamide:NAD+ oxidoreductase, EC 1.1.1.1
   H+ + NADH + Aldophosphamide <-> NAD + Alcophosphamide  (cytosol)
   Genes: k141_73194_14864_13722

15. 2-phenyl-1,3-propanediol monocarbamate:NAD+ oxidoreductase, EC 1.1.1.1
   NAD + 2-Phenyl-1,3-propanediol monocarbamate <-> H+ + NADH + 3-Carbamoyl-2-phenylpropionaldehyde  (cytosol)
   Genes: k141_73194_14864_13722

16. 4-hydroxy-5-phenyltetrahydro-1,3-oxazin-2-one:NAD+ oxidoreductase, EC 1.1.1.1
   NAD + 4-Hydroxy-5-phenyltetrahydro-1,3-oxazin-2-one <-> H+ + NADH + 5-Phenyl-1,3-oxazinane-2,4-dione  (cytosol)
   Genes: k141_73194_14864_13722

17. trans-3-Chloro-2-propene-1-ol:NAD+ oxidoreductase, EC 1.1.1.1
   NAD + trans-3-Chloro-2-propene-1-ol <-> H+ + NADH + 3-Chloroallyl aldehyde  (cytosol)
   Genes: k141_73194_14864_13722

18. cis-3-Chloro-2-propene-1-ol:NAD+ oxidoreductase, EC 1.1.1.1
   NAD + cis-3-Chloro-2-propene-1-ol <-> H+ + NADH + cis-3-Chloroallyl aldehyde  (cytosol)
   Genes: k141_73194_14864_13722

Subsystem: pyruvate fermentation to ethanol III